GCF_020709285.1 (pascalaldo/bigg_models_data): Fructose and mannose metabolism
Organism: an organism or community that the file does not name
8 reactions and 12 genes.
The model file names no subsystems; reactions are grouped by the subsystem or pathway that their identifiers have in BiGG, VMH, KEGG or MetaCyc, so a group may be only a fragment of its pathway.

1. A6PAG
   ATP + D-Galactose → ADP + D-Galactose 6-phosphate + H+  (cytosol)
   Genes: CLOINNGCF_020709285_15380

2. A6PAG2
   ATP + Beta D-Galactose → ADP + D-Galactose 6-phosphate + H+  (cytosol)
   Genes: CLOINNGCF_020709285_15380

3. ABFPT2
   ATP + Beta-D-fructose → ADP + D-Fructose 6-phosphate + H+  (cytosol)

4. CD6P
   CTP + D-Fructose 6-phosphate → CDP + D-Fructose 1,6-bisphosphate + H+  (cytosol)
   Genes: CLOINNGCF_020709285_17485

5. ID6P
   D-Fructose 6-phosphate + ITP → D-Fructose 1,6-bisphosphate + H+ + IDP  (cytosol)
   Genes: CLOINNGCF_020709285_17485

6. UTP:D-fructose-6-phosphate 1-phosphotransferase EC:2.7.1.11 (r0191)
   D-Fructose 6-phosphate + UTP → D-Fructose 1,6-bisphosphate + H+ + UDP  (cytosol)
   Genes: CLOINNGCF_020709285_17485

7. D Fructose 1 phosphate D glyceraldehyde 3 phosphate lyase (FBA2), EC 4.1.2.13
   D-Fructose 1-phosphate ⇌ Dihydroxyacetone phosphate + D-Glyceraldehyde  (cytosol)
   Genes: CLOINNGCF_020709285_00505 or CLOINNGCF_020709285_05370 or CLOINNGCF_020709285_05425 or CLOINNGCF_020709285_08565 or CLOINNGCF_020709285_10690 or CLOINNGCF_020709285_16065 or CLOINNGCF_020709285_21295

8. D sorbitol dehydrogenase  D fructose producing (SBTD_D2), EC 1.1.1.14, 1.1.1.15
   NAD+ + D-Sorbitol → D-Fructose + H+ + NADH  (cytosol)
   Genes: CLOINNGCF_020709285_00365 or CLOINNGCF_020709285_09700 or CLOINNGCF_020709285_09940

Genes: CLOINNGCF_020709285_15380, CLOINNGCF_020709285_17485, CLOINNGCF_020709285_00505, CLOINNGCF_020709285_05370, CLOINNGCF_020709285_05425, CLOINNGCF_020709285_08565, CLOINNGCF_020709285_10690, CLOINNGCF_020709285_16065, CLOINNGCF_020709285_21295, CLOINNGCF_020709285_00365, CLOINNGCF_020709285_09700, CLOINNGCF_020709285_09940